One subsystem of iErom (maureencarey/paradigm), a genome-scale metabolic model of an organism or community that the file does not name: 7 reactions.
The model file names no subsystems; reactions are grouped by the subsystem or pathway that their identifiers have in BiGG, VMH, KEGG or MetaCyc, so a group may be only a fragment of its pathway.

reaction | equation | compartment | EC | gene rule | PMID
D-serine dehydrogenase | NADP+ + D-Serine → 2-Aminomalonate semialdehyde + H+ + NADPH | cytoplasm | - | - | -
Glycine hydroxymethyltransferase, reversible | L-Serine + 5,6,7,8-Tetrahydrofolate → Glycine + H2O + 5,10-Methylenetetrahydrofolate | cytoplasm | 2.1.2.1 | - | -
Glycine C-acetyltransferase | Acetyl-CoA + Glycine → L-2-Amino-3-oxobutanoate + CoA | cytoplasm | 2.3.1.37, 2.3.1.29 | - | -
L-serine dehydrogenase | NADP+ + L-Serine → 2-Aminomalonate semialdehyde + H+ + NADPH | cytoplasm | 1.1.1.276 | - | -
Homoserine dehydrogenase  NADH   irreversible | L-Aspartate 4-semialdehyde + H+ + NADH → L-Homoserine + NAD+ | cytoplasm | 1.1.1.3 | - | -
Phosphoglycerate dehydrogenase | 3-Phospho-D-glycerate + NAD+ → 3-Phosphohydroxypyruvate + H+ + NADH | cytoplasm | 1.1.1.95 | - | -
Phosphoserine transaminase | 3-Phosphohydroxypyruvate + L-Glutamate → 2-Oxoglutarate + O-Phospho-L-serine | cytoplasm | 2.6.1.52 | - | -

Subsystem: Glycine and Serine Metabolism